# Cardiolipin Biosynthesis CL(22:6(4Z,7Z,10Z,13Z,16Z,19Z)/20:2(11Z,14Z)/20:2(11Z,14Z)/22:5(7Z,10Z,13Z,16Z,19Z)) (SMP0331646)

Organism: Mus musculus
Category: Metabolite Pathway / Metabolic

## Summary
Cardiolipin (CL) is an important component of the inner mitochondrial membrane where it constitutes about 20% of the total lipid composition. It is essential for the optimal function of numerous enzymes that are involved in mitochondrial energy metabolism (Wikipedia). Cardiolipin biosynthesis occurs mainly in the mitochondria, but there also exists an alternative synthesis route for CDP-diacylglycerol that takes place in the endoplasmic reticulum. This second route may supplement this pathway. All membrane-localized enzymes are coloured dark green in the image. First, dihydroxyacetone phosphate (or glycerone phosphate) from glycolysis is used by the cytosolic enzyme glycerol-3-phosphate dehydrogenase [NAD(+)] to synthesize sn-glycerol 3-phosphate. Second, the mitochondrial outer membrane enzyme glycerol-3-phosphate acyltransferase esterifies an acyl-group to the sn-1 position of sn-glycerol 3-phosphate to form 1-acyl-sn-glycerol 3-phosphate (lysophosphatidic acid or LPA). Third, the enzyme 1-acyl-sn-glycerol-3-phosphate acyltransferase converts LPA into phosphatidic acid (PA or 1,2-diacyl-sn-glycerol 3-phosphate) by esterifying an acyl-group to the sn-2 position of the glycerol backbone. PA is then transferred to the inner mitochondrial membrane to continue cardiolipin synthesis. Fourth, magnesium-dependent phosphatidate cytidylyltransferase catalyzes the conversion of PA into CDP-diacylglycerol. Fifth, CDP-diacylglycerol--glycerol-3-phosphate 3-phosphatidyltransferase synthesizes phosphatidylglycerophosphate (PGP). Sixth, phosphatidylglycerophosphatase and protein-tyrosine phosphatase dephosphorylates PGP to form phosphatidylglycerol (PG). Last, cardiolipin synthase catalyzes the synthesis of cardiolipin by transferring a phosphatidyl group from a second CDP-diacylglycerol to PG. It requires a divalent metal cation cofactor.

## Reactions among these elements
1. Dihydroxyacetone phosphate + NADH => Glycerol 3-phosphate + NAD; enzyme: Glycerol-3-phosphate dehydrogenase [NAD(+)], cytoplasmic (Gpd1)
2. Docosahexaenoyl-CoA + Glycerol 3-phosphate => Coenzyme A + LysoPA(22:6(4Z,7Z,10Z,13Z,16Z,19Z)/0:0); enzyme: Glycerol-3-phosphate acyltransferase (Gpam)
3. LysoPA(22:6(4Z,7Z,10Z,13Z,16Z,19Z)/0:0) + Eicosadienoyl-CoA => PA(22:6(4Z,7Z,10Z,13Z,16Z,19Z)/20:2(11Z,14Z)) + Coenzyme A; enzyme: 1-Acyl-sn-glycerol-3-phosphate acyltransferase epsilon (Agpat5)
4. Cytidine triphosphate + PA(22:6(4Z,7Z,10Z,13Z,16Z,19Z)/20:2(11Z,14Z)) => Pyrophosphate + CDP-DG(22:6(4Z,7Z,10Z,13Z,16Z,19Z)/20:2(11Z,14Z)); enzyme: Phosphatidate cytidylyltransferase 2 (Cds2)
5. CDP-DG(22:6(4Z,7Z,10Z,13Z,16Z,19Z)/20:2(11Z,14Z)) + Glycerol 3-phosphate => PGP(22:6(4Z,7Z,10Z,13Z,16Z,19Z)/20:2(11Z,14Z)) + Cytidine monophosphate; enzyme: CDP-diacylglycerol--glycerol-3-phosphate 3-phosphatidyltransferase, mitochondrial (Pgs1)

## Proteins
Glycerol-3-phosphate dehydrogenase [NAD(+)], cytoplasmic (Gpd1, P13707); Glycerol-3-phosphate dehydrogenase [NAD(+)], cytoplasmic (Gpd1, Q5DTS5); 1-Acyl-sn-glycerol-3-phosphate acyltransferase epsilon (Agpat5, Q9D1E8); 1-acyl-sn-glycerol-3-phosphate acyltransferase epsilon (Agpat5, Q8CGN6); Phosphatidate cytidylyltransferase 2 (Cds2, Q99L43); Phosphatidate cytidylyltransferase 2 (Cds2, Q6NSU1); CDP-diacylglycerol--glycerol-3-phosphate 3-phosphatidyltransferase, mitochondrial (Pgs1, Q8BHF7); CDP-diacylglycerol--glycerol-3-phosphate 3-phosphatidyltransferase, mitochondrial (Pgs1, Q8R4R7); Phosphatidylglycerophosphatase and protein-tyrosine phosphatase 1 (Ptpmt1, Q66GT5); Phosphatidylglycerophosphatase and protein-tyrosine phosphatase 1 (Ptpmt1, Q9D622); Glycerol-3-phosphate acyltransferase; Cardiolipin synthase

## Genes in the diagram
Gpam, Crls1

## Metabolites
CDP-DG(22:6(4Z,7Z,10Z,13Z,16Z,19Z)/20:2(11Z,14Z)); Coenzyme A; Cytidine monophosphate; Cytidine triphosphate; Dihydroxyacetone phosphate; Docosahexaenoyl-CoA; Eicosadienoyl-CoA; Glycerol 3-phosphate; Hydrogen Ion; LysoPA(22:6(4Z,7Z,10Z,13Z,16Z,19Z)/0:0); NAD; NADH; PA(22:6(4Z,7Z,10Z,13Z,16Z,19Z)/20:2(11Z,14Z)); PG(16:0/16:0); PGP(22:6(4Z,7Z,10Z,13Z,16Z,19Z)/20:2(11Z,14Z)); Phosphate; Pyrophosphate; Water

## References
PMID 3027100, PMID 3755721, PMID 3015943, PMID 1721057, PMID 16682971, PMID 16141072